Pathway: Aminoacyl-tRNA biosynthesis - Listeria monocytogenes R479a (serotype 1/2a)
KEGG pathway lmr00970
Organism: Listeria monocytogenes R479a (serotype 1/2a) (Prokaryotes > Bacteria > Bacilli > Listeria)
Genes are placed on KEGG's reference pathway by orthology. The organism may not use every step.
Class: Genetic Information Processing > Translation

Reactions
- L-Tyrosine => L-Tyrosyl-tRNA(Tyr). ATP + L-Tyrosine + tRNA(Tyr) <=> AMP + Diphosphate + L-Tyrosyl-tRNA(Tyr) (R02918, EC 6.1.1.1). Catalysed by tyrosyl-tRNA synthetase: tyrS (LMR479A_1693).
- L-Alanine => L-Alanyl-tRNA. ATP + L-Alanine + tRNA(Ala) <=> AMP + Diphosphate + L-Alanyl-tRNA (R03038, EC 6.1.1.7). Catalysed by alanyl-tRNA synthetase: alaS (LMR479A_1597).
- L-Arginine => L-Arginyl-tRNA(Arg). ATP + L-Arginine + tRNA(Arg) <=> AMP + Diphosphate + L-Arginyl-tRNA(Arg) (R03646, EC 6.1.1.19). Catalysed by arginyl-tRNA synthetase: argS (LMR479A_2689).
- L-Asparagine => L-Asparaginyl-tRNA(Asn). ATP + L-Asparagine + tRNA(Asn) <=> AMP + Diphosphate + L-Asparaginyl-tRNA(Asn) (R03648, EC 6.1.1.22). Catalysed by asparaginyl-tRNA synthetase: asnS (LMR479A_2005).
- L-Asparaginyl-tRNA(Asn) => L-Aspartyl-tRNA(Asn). L-Asparaginyl-tRNA(Asn) + L-Glutamate + Orthophosphate + ADP <=> L-Aspartyl-tRNA(Asn) + L-Glutamine + ATP + H2O (R04212, EC 6.3.5.6). Catalysed by aspartyl-tRNA(Asn)/glutamyl-tRNA(Gln) amidotransferase subunit A: gatA (LMR479A_1860); aspartyl-tRNA(Asn)/glutamyl-tRNA(Gln) amidotransferase subunit B: gatB (LMR479A_1859); aspartyl-tRNA(Asn)/glutamyl-tRNA(Gln) amidotransferase subunit C: gatC (LMR479A_1861).
- L-Cysteine => L-Cysteinyl-tRNA(Cys). ATP + L-Cysteine + tRNA(Cys) <=> AMP + Diphosphate + L-Cysteinyl-tRNA(Cys) (R03650, EC 6.1.1.16). Catalysed by cysteinyl-tRNA synthetase: cysS (LMR479A_0252).
- L-Glutamate => L-Glutamyl-tRNA(Gln). ATP + L-Glutamate + tRNA(Gln) <=> AMP + Diphosphate + L-Glutamyl-tRNA(Gln) (R03651, EC 6.1.1.24). Catalysed by nondiscriminating glutamyl-tRNA synthetase: gltX (LMR479A_0250).
- Glutaminyl-tRNA => L-Glutamyl-tRNA(Gln). Glutaminyl-tRNA + L-Glutamate + Orthophosphate + ADP <=> L-Glutamyl-tRNA(Gln) + L-Glutamine + ATP + H2O (R03905, EC 6.3.5.7). Catalysed by aspartyl-tRNA(Asn)/glutamyl-tRNA(Gln) amidotransferase subunit A: gatA; aspartyl-tRNA(Asn)/glutamyl-tRNA(Gln) amidotransferase subunit B: gatB; aspartyl-tRNA(Asn)/glutamyl-tRNA(Gln) amidotransferase subunit C: gatC.
- Glycine => Glycyl-tRNA(Gly). ATP + Glycine + tRNA(Gly) <=> AMP + Diphosphate + Glycyl-tRNA(Gly) (R03654, EC 6.1.1.14). Catalysed by glycyl-tRNA synthetase alpha chain: glyQ (LMR479A_1548); glycyl-tRNA synthetase beta chain: glyS (LMR479A_1547).
- L-Histidine => L-Histidyl-tRNA(His). ATP + L-Histidine + tRNA(His) <=> AMP + Diphosphate + L-Histidyl-tRNA(His) (R03655, EC 6.1.1.21). Catalysed by histidyl-tRNA synthetase: hisS (LMR479A_1613).
- L-Isoleucine => L-Isoleucyl-tRNA(Ile). ATP + L-Isoleucine + tRNA(Ile) <=> AMP + Diphosphate + L-Isoleucyl-tRNA(Ile) (R03656, EC 6.1.1.5). Catalysed by isoleucyl-tRNA synthetase: ileS (LMR479A_2129).
- L-Leucine => L-Leucyl-tRNA. ATP + L-Leucine + tRNA(Leu) <=> AMP + Diphosphate + L-Leucyl-tRNA (R03657, EC 6.1.1.4). Catalysed by leucyl-tRNA synthetase: leuS (LMR479A_1759).
- L-Lysine => L-Lysyl-tRNA. ATP + L-Lysine + tRNA(Lys) <=> AMP + Diphosphate + L-Lysyl-tRNA (R03658, EC 6.1.1.6). Catalysed by lysyl-tRNA synthetase, class II: lysS (LMR479A_0238).
- L-Methionine => L-Methionyl-tRNA. ATP + L-Methionine + tRNA(Met) <=> AMP + Diphosphate + L-Methionyl-tRNA (R03659, EC 6.1.1.10). Catalysed by methionyl-tRNA synthetase: metS (LMR479A_0186).
- L-Methionyl-tRNA + 10-Formyltetrahydrofolate <=> Tetrahydrofolate + N-Formylmethionyl-tRNA (R03940, EC 2.1.2.9). Catalysed by methionyl-tRNA formyltransferase: fmt (LMR479A_1933).
- L-Phenylalanine => L-Phenylalanyl-tRNA(Phe). ATP + L-Phenylalanine + tRNA(Phe) <=> AMP + Diphosphate + L-Phenylalanyl-tRNA(Phe) (R03660, EC 6.1.1.20). Catalysed by phenylalanyl-tRNA synthetase alpha chain: pheS (LMR479A_1242); phenylalanyl-tRNA synthetase beta chain: pheT (LMR479A_1243).
- L-Proline => L-Prolyl-tRNA(Pro). ATP + L-Proline + tRNA(Pro) <=> AMP + Diphosphate + L-Prolyl-tRNA(Pro) (R03661, EC 6.1.1.15). Catalysed by prolyl-tRNA synthetase: proS (LMR479A_1404).
- L-Serine => L-Seryl-tRNA(Ser). ATP + L-Serine + tRNA(Ser) <=> AMP + Diphosphate + L-Seryl-tRNA(Ser) (R03662, EC 6.1.1.11). Catalysed by seryl-tRNA synthetase: serS (LMR479A_2884).
- L-Threonine => L-Threonyl-tRNA(Thr). ATP + L-Threonine + tRNA(Thr) <=> AMP + Diphosphate + L-Threonyl-tRNA(Thr) (R03663, EC 6.1.1.3). Catalysed by threonyl-tRNA synthetase: thrS (LMR479A_1652).
- L-Tryptophan => L-Tryptophanyl-tRNA(Trp). ATP + L-Tryptophan + tRNA(Trp) <=> AMP + Diphosphate + L-Tryptophanyl-tRNA(Trp) (R03664, EC 6.1.1.2). Catalysed by tryptophanyl-tRNA synthetase: trpS (LMR479A_2311).
- L-Valine => L-Valyl-tRNA(Val). ATP + L-Valine + tRNA(Val) <=> AMP + Diphosphate + L-Valyl-tRNA(Val) (R03665, EC 6.1.1.9). Catalysed by valyl-tRNA synthetase: valS (LMR479A_1645).
- L-Aspartate => L-Aspartyl-tRNA(Asp). tRNA(Asp) + L-Aspartate + ATP <=> L-Aspartyl-tRNA(Asp) + Diphosphate + AMP (R05577, EC 6.1.1.12). Catalysed by aspartyl-tRNA synthetase: aspS (LMR479A_1612).
- L-Glutamate => L-Glutamyl-tRNA(Glu). tRNA(Glu) + L-Glutamate + ATP <=> L-Glutamyl-tRNA(Glu) + Diphosphate + AMP (R05578, EC 6.1.1.24). Catalysed by nondiscriminating glutamyl-tRNA synthetase: gltX.
- L-Serine => L-Seryl-tRNA(Sec). ATP + L-Serine + tRNA(Sec) <=> AMP + Diphosphate + L-Seryl-tRNA(Sec) (R08218, EC 6.1.1.11). Catalysed by seryl-tRNA synthetase: serS.

Other genes on the map
- LMR479A_tRNA17: tRNA-Ala [K14218]
- LMR479A_tRNA22: tRNA-Ala [K14218]
- LMR479A_tRNA45: tRNA-Ala [K14218]
- LMR479A_tRNA20: tRNA-Arg [K14219]
- LMR479A_tRNA43: tRNA-Arg [K14219]
- LMR479A_tRNA7: tRNA-Arg [K14219]
- LMR479A_tRNA8: tRNA-Arg [K14219]
- LMR479A_tRNA18: tRNA-Asn [K14220]
- LMR479A_tRNA2: tRNA-Asn [K14220]
- LMR479A_tRNA23: tRNA-Asn [K14220]
- LMR479A_tRNA55: tRNA-Asn [K14220]
- LMR479A_tRNA28: tRNA-Asp [K14221]
- LMR479A_tRNA5: tRNA-Asp [K14221]
- LMR479A_tRNA50: tRNA-Asp [K14221]
- LMR479A_tRNA35: tRNA-Cys [K14222]
- LMR479A_tRNA13: tRNA-Gln [K14223]
- LMR479A_tRNA33: tRNA-Gln [K14223]
- LMR479A_tRNA10: tRNA-Glu [K14224]
- LMR479A_tRNA25: tRNA-Glu [K14224]
- LMR479A_tRNA4: tRNA-Glu [K14224]
- LMR479A_tRNA57: tRNA-Glu [K14224]
- LMR479A_tRNA34: tRNA-Gly [K14225]
- LMR479A_tRNA41: tRNA-Gly [K14225]
- LMR479A_tRNA53: tRNA-Gly [K14225]
- LMR479A_tRNA6: tRNA-Gly [K14225]
- LMR479A_tRNA32: tRNA-His [K14226]
- LMR479A_tRNA52: tRNA-His [K14226]
- LMR479A_tRNA16: tRNA-Ile [K14227]
- LMR479A_tRNA21: tRNA-Ile [K14227]
- LMR479A_tRNA54: tRNA-Ile [K14227]
- LMR479A_tRNA36: tRNA-Leu [K14228]
- LMR479A_tRNA40: tRNA-Leu [K14228]
- LMR479A_tRNA42: tRNA-Leu [K14228]
- LMR479A_tRNA9: tRNA-Leu [K14228]
- LMR479A_tRNA1: tRNA-Lys [K14229]
- LMR479A_tRNA14: tRNA-Lys [K14229]
- LMR479A_tRNA39: tRNA-Lys [K14229]
- LMR479A_tRNA27: tRNA-Met [K14230]
- LMR479A_tRNA46: tRNA-Met [K14230]
- LMR479A_tRNA47: tRNA-Met [K14230]
- LMR479A_tRNA49: tRNA-Met [K14230]
- LMR479A_tRNA29: tRNA-Phe [K14231]
- LMR479A_tRNA51: tRNA-Phe [K14231]
- LMR479A_tRNA44: tRNA-Pro [K14232]
- LMR479A_tRNA24: tRNA-Ser [K14233]
- LMR479A_tRNA3: tRNA-Ser [K14233]
- LMR479A_tRNA48: tRNA-Ser [K14233]
- LMR479A_tRNA56: tRNA-Ser [K14233]
- LMR479A_tRNA58: tRNA-Ser [K14233]
- LMR479A_tRNA11: tRNA-Thr [K14234]
- LMR479A_tRNA19: tRNA-Thr [K14234]
- LMR479A_tRNA38: tRNA-Thr [K14234]
- LMR479A_tRNA31: tRNA-Trp [K14235]
- LMR479A_tRNA12: tRNA-Tyr [K14236]
- LMR479A_tRNA30: tRNA-Tyr [K14236]
- LMR479A_tRNA15: tRNA-Val [K14237]
- LMR479A_tRNA26: tRNA-Val [K14237]
- LMR479A_tRNA37: tRNA-Val [K14237]
